One subsystem of 2016_06_23_gapped_meoh_producing (austinmprince/SystemsBio), a genome-scale metabolic model of an organism or community that the file does not name: 16 reactions and 12 genes.

reaction | equation | compartment | EC | gene rule | PMID
(S)-3-Hydroxy-3-methylglutaryl-CoA acetoacetyl-CoA-lyase | Acetyl-CoA + H2O + Acetoacetyl-CoA → H+ + CoA + HMG-CoA | cytosol | 2.3.3.10, 4.1.3.5 | MMP1211 | -
(R)-Mevalonate:NADP+ oxidoreductase (CoA acylating) | 2 H+ + 2 NADPH + HMG-CoA → CoA + 2 NADP + Mevalonic acid | cytosol | 1.1.1.34 | MMP0087 | -
ATP:(R)-mevalonate 5-phosphotransferase | ATP + Mevalonic acid ⇌ ADP + 5-phosphomevalonate | cytosol | 2.7.1.36 | MMP1335 | -
5-diphosphomevalonate carboxylase | 5-phosphomevalonate ⇌ CO2 + Isopentenyl phosphate | cytosol | 4.1.1.33 | - | -
Isopentenyl phosphate kinase | Phosphate + Isopentenyl phosphate ⇌ Isopentenyldiphosphate | cytosol | - | MMP1645 | -
trans,trans-Farnesyl-diphosphate:isopentenyl-diphosphate | Isopentenyldiphosphate + Farnesyldiphosphate → PPi + Geranylgeranyl diphosphate | cytosol | 2.5.1.29 | MMP0045 | -
Geranylgeranylglyceryl phosphate synthase | Geranylgeranyl diphosphate + Glycerol-3-phosphate ⇌ PPi + sn-3-O-(Geranylgeranyl)glycerol 1-phosphate | cytosol | 2.5.1.41 | MMP0007 | -
Geranylgeranyl diphosphate:sn-3-O-(geranylgeranyl)glycerol | Geranylgeranyl diphosphate + sn-3-O-(Geranylgeranyl)glycerol 1-phosphate ⇌ PPi + 2,3-Bis-O-(geranylgeranyl)glycerol 1-phosphate | cytosol | 2.5.1.42 | MMP1677 | -
CTP:2,3-bis-O-(geranylgeranyl)-sn-glycerol-1-phosphatecytidylyltransferase | CTP + 2,3-Bis-O-(geranylgeranyl)glycerol 1-phosphate ⇌ PPi + CDP-2,3-bis-O-(geranylgeranyl)-sn-glycerol | cytosol | 2.7.7.67 | MMP1698 | -
Archaetidylserine synthase | L-Serine + CDP-2,3-bis-O-(geranylgeranyl)-sn-glycerol ⇌ CMP + Archaetidylserine[c0] | cytosol | - | MMP1171 | -
Archaetidylserine Digeranylgeranylglycerophospholipid reductase | 8 H2 + Archaetidylserine[c0] ⇌ Saturated_Archaetidylserine[c0] | cytosol | - | MMP0388 | -
CDP-Archaeol Digeranylgeranylglycerophospholipid reductase | 8 H2 + CDP-2,3-bis-O-(geranylgeranyl)-sn-glycerol ⇌ Saturated_CDP-archaeol[c0] | cytosol | - | MMP0388 | -
Isopentenyl-diphosphate delta3-delta2-isomerase | Isopentenyldiphosphate ⇌ DMAPP | cytosol | 5.3.3.2 | MMP0043 | -
Dimethylallyl-diphosphate:isopentenyl-diphosphate | Isopentenyldiphosphate + DMAPP ⇌ PPi + Geranyldiphosphate | cytosol | 2.5.1.1, 2.5.1.10, 2.5.1.29 | MMP0045 | -
Geranyl-diphosphate:isopentenyl-diphosphate geranyltrans-transferase | Isopentenyldiphosphate + Geranyldiphosphate ⇌ PPi + Farnesyldiphosphate | cytosol | 2.5.1.1, 2.5.1.10, 2.5.1.29 | MMP0045 | -
sn-Glycerol-3-phosphate:NAD+ 2-oxidoreductase | H+ + NADH + Glycerone-phosphate ⇌ NAD + Glycerol-3-phosphate | cytosol | 1.1.1.8, 1.1.1.94, 1.1.1.261 | MMP0225 | -

Subsystem: Archaeal Lipids